One subsystem of SRR9206459.asm1 (Gibbons-Lab/2021_microbiome_course_data), a genome-scale metabolic model of an organism or community that the file does not name: 10 reactions and 4 genes.
The model file names no subsystems; reactions are grouped by the subsystem or pathway that their identifiers have in BiGG, VMH, KEGG or MetaCyc, so a group may be only a fragment of its pathway.

- L-Arginine [extracellular space] + ATP [cytosol] + H2O [cytosol] → ADP [cytosol] + L-Arginine [cytosol] + H+ [cytosol] + Phosphate [cytosol]. L-arginine transport via ABC system (EC 3.6.3.21), encoded by k141_48_121 or k141_50_9. Rhea 29879, 29880; MetaNetX MNXR95952.
- L-Asparagine [extracellular space] + ATP [cytosol] + H2O [cytosol] → ADP [cytosol] + L-Asparagine [cytosol] + H+ [cytosol] + Phosphate [cytosol]. L-asparagine transport via ABC system, encoded by k141_48_121 or k141_50_9. MetaNetX MNXR96065.
- ATP [cytosol] + Glycine [extracellular space] + H2O [cytosol] → ADP [cytosol] + Glycine [cytosol] + H+ [cytosol] + Phosphate [cytosol]. Glycine transport via ABC system, encoded by k141_48_121 or k141_50_9. MetaNetX MNXR100367.
- ATP [cytosol] + H2O [cytosol] + L-Lysine [extracellular space] → ADP [cytosol] + H+ [cytosol] + L-Lysine [cytosol] + Phosphate [cytosol]. L-lysine transport via ABC system (EC 3.6.3.21), encoded by k141_48_121 or k141_50_9. Rhea 29887, 29888; MetaNetX MNXR101265.
- ATP [cytosol] + H2O [cytosol] + Sodium [extracellular space] → ADP [cytosol] + H+ [cytosol] + Sodium [cytosol] + Phosphate [cytosol]. NAabc, encoded by k141_50_77.
- ATP [cytosol] + H2O [cytosol] + L-Phenylalanine [extracellular space] → ADP [cytosol] + H+ [cytosol] + L-Phenylalanine [cytosol] + Phosphate [cytosol]. PHEabc, encoded by k141_48_121 or k141_50_9.
- ATP [cytosol] + H2O [cytosol] + L-Serine [extracellular space] → ADP [cytosol] + H+ [cytosol] + Phosphate [cytosol] + L-Serine [cytosol]. L-serine transport via ABC system, encoded by k141_48_121 or k141_50_9. MetaNetX MNXR104351.
- ATP [cytosol] + H2O [cytosol] + L-Threonine [extracellular space] → ADP [cytosol] + H+ [cytosol] + Phosphate [cytosol] + L-Threonine [cytosol]. L-threonine transport via ABC system, encoded by k141_14_19 or k141_48_121 or k141_50_9. MetaNetX MNXR104849.
- ATP [cytosol] + H2O [cytosol] + L-Tryptophan [extracellular space] → ADP [cytosol] + H+ [cytosol] + Phosphate [cytosol] + L-Tryptophan [cytosol]. TRPabc, encoded by k141_48_121 or k141_50_9.
- ATP [cytosol] + H2O [cytosol] + L-Tyrosine [extracellular space] → ADP [cytosol] + H+ [cytosol] + Phosphate [cytosol] + L-Tyrosine [cytosol]. TYRabc, encoded by k141_48_121 or k141_50_9.

Subsystem: ATP-driven transport